Methylglyoxal Degradation II (SMP0529860)

Organism: Acinetobacter pittii ANC 4052
Category: Metabolite Pathway / Metabolic
Propagated by homology from SMP0002096

Summary
The most common pathway for methylglyoxal detoxification is the glyoxalase system, which is composed of two enzymes that together convert methylglyoxal to (R)-lactate in the presence of glutathione. However, in E. coli, a single enzyme, glyoxalase III, catalyzes this conversion in a single step without involvement of glutathione. Activity of glyoxalase III increases at the transition to stationary phase and expression is dependent on RpoS, suggesting that this pathway may be important during stationary phase. (EcoCyc)